One subsystem of Path2Models BMID000000140334, a genome-scale metabolic model of Gluconacetobacter xylinus (strain NBRC 3288 / BCRC 11682 / LMG 1693): 27 reactions and 53 genes.
The model assigns no subsystems; reactions are grouped by the KEGG pathway of their KEGG reaction, so a group may be only a fragment of its pathway. Arrows are two-way because the pipeline did not curate directions.

1. 10-Formyltetrahydrofolate:L-methionyl-tRNA N-formyltransferase, EC 2.1.2.9
   (6S)-5,6,7,8-tetrahydrofolate + N-formylmethionyl-tRNA(fMet) <-> 10-formyltetrahydrofolate(2-) + Met-tRNA(Met)  (intracellular)
   Genes: GLX_26000
   KEGG R03940

2. L-Methionine:tRNAMet ligase (AMP-forming), EC 6.1.1.10
   H(+) + diphosphate(3-) + AMP + Met-tRNA(Met) <-> ATP + L-methionine zwitterion + tRNA(Met)  (intracellular)
   Genes: GLX_07050 or MetaCyc_GHBT_716_MONOMER
   KEGG R03659

3. L-Cysteine:tRNA(Cys) ligase (AMP-forming), EC 6.1.1.16
   H(+) + ATP + L-cysteine zwitterion + tRNA(Cys) <-> diphosphate(3-) + AMP + L-cysteinyl-tRNA(Cys)  (intracellular)
   Genes: GLX_25400 or MetaCyc_GHBT_2607_MONOMER
   KEGG R03650

4. L-glutamate:tRNA(Glu) ligase (AMP-forming), EC 6.1.1.17, 6.1.1.24
   ATP + L-glutamate + tRNA(Glu) <-> diphosphate(3-) + AMP + L-glutamyl-tRNA(Glu)  (intracellular)
   Genes: GLX_12450 or GLX_25380 or MetaCyc_GHBT_970_MONOMER or MetaCyc_GHBT_1274_MONOMER or MetaCyc_GHBT_2605_MONOMER
   KEGG R05578

5. Glu-tRNA(Gln):L-glutamine amido-ligase(ADP-forming), EC 6.3.5.7
   H2O + ATP + L-glutamine zwitterion + L-glutamyl-tRNA(Glu) <-> 2 H(+) + ADP + L-glutamate + Gln-tRNA(Gln) + phosphate  (intracellular)
   Genes: GLX_05220 or GLX_05230 or GLX_05240 or GLX_26950 or MetaCyc_GHBT_530_MONOMER or MetaCyc_GHBT_532_MONOMER
   KEGG R03905

6. L-Glutamine:tRNA(Gln) ligase (AMP-forming), EC 6.1.1.18
   H(+) + diphosphate(3-) + AMP + Gln-tRNA(Gln) <-> ATP + L-glutamine zwitterion + tRNA(Gln)  (intracellular)
   KEGG R03652

7. Asp-tRNA(Asn):L-glutamine amido-ligase (ADP-forming), EC 6.3.5.6
   H2O + ATP + L-glutamine zwitterion + L-aspartyl-tRNA(Asn) <-> 2 H(+) + ADP + L-glutamate + Asn-tRNA(Asn) + phosphate  (intracellular)
   Genes: GLX_05220 or GLX_05230 or GLX_05240 or GLX_26950 or MetaCyc_GHBT_530_MONOMER or MetaCyc_GHBT_532_MONOMER
   KEGG R04212

8. L-Asparagine:tRNA(Asn) ligase (AMP-forming), EC 6.1.1.22
   H(+) + diphosphate(3-) + AMP + Asn-tRNA(Asn) <-> L-asparagine zwitterion + ATP + tRNA(Asn)  (intracellular)
   KEGG R03648

9. L-Aspartate:tRNAAsp ligase (AMP-forming), EC 6.1.1.-, 6.1.1.23
   ATP + L-aspartate(1-) + tRNA(Asn) <-> diphosphate(3-) + AMP + L-aspartyl-tRNA(Asn)  (intracellular)
   KEGG R03647

10. L-Aspartate:tRNA(Asp) ligase (AMP-forming), EC 6.1.1.12, 6.1.1.23
   ATP + L-aspartate(1-) + tRNA(Asp) <-> diphosphate(3-) + AMP + L-aspartyl-tRNA(Asn)  (intracellular)
   Genes: GLX_25190 or MetaCyc_GHBT_2586_MONOMER
   KEGG R05577

11. L-Isoleucine:tRNA(Ile) ligase (AMP-forming), EC 6.1.1.5
   H(+) + diphosphate(3-) + AMP + L-isoleucyl-tRNA(Ile) <-> L-isoleucine zwitterion + ATP + tRNA(Ile)  (intracellular)
   Genes: GLX_12640 or MetaCyc_GHBT_1293_MONOMER
   KEGG R03656

12. L-Histidine:tRNA(His) ligase (AMP-forming), EC 6.1.1.21
   H(+) + diphosphate(3-) + AMP + L-histidyl-tRNA(His) <-> L-histidine zwitterion + ATP + tRNA(His)  (intracellular)
   Genes: GLX_05780 or MetaCyc_GHBT_587_MONOMER or MetaCyc_GHBT_2565_MONOMER
   KEGG R03655

13. L-Phenylalanine:tRNA(Ala) ligase (AMP-forming), EC 6.1.1.20
   H(+) + diphosphate(3-) + AMP + L-phenylalanyl-tRNA(Phe) <-> ATP + tRNA(Phe) + L-phenylalanine  (intracellular)
   Genes: GLX_06480 or GLX_06490 or MetaCyc_GHBT_658_MONOMER or MetaCyc_GHBT_659_MONOMER
   KEGG R03660

14. L-Arginine:tRNA(Arg) ligase (AMP-forming), EC 6.1.1.19
   2 H(+) + diphosphate(3-) + AMP + Arg-tRNA(Arg) <-> ATP + L-argininium(1+) + tRNA(Arg)  (intracellular)
   Genes: GLX_25240 or MetaCyc_GHBT_2591_MONOMER
   KEGG R03646

15. glycine:tRNA(Gly) ligase (AMP-forming), EC 6.1.1.14
   H(+) + diphosphate(3-) + AMP + glycyl-tRNA(Gly) <-> glycine + ATP + tRNA(Gly)  (intracellular)
   Genes: GLX_24360 or GLX_24370 or MetaCyc_GHBT_2500_MONOMER or MetaCyc_GHBT_2501_MONOMER
   KEGG R03654

16. L-Serine:tRNA(Ser) ligase (AMP-forming), EC 6.1.1.11
   H(+) + diphosphate(3-) + AMP + L-seryl-tRNA(Ser) <-> ATP + L-serine + tRNA(Ser)  (intracellular)
   Genes: GLX_25300 or MetaCyc_GHBT_2597_MONOMER
   KEGG R03662

17. L-serine:tRNASec ligase (AMP-forming), EC 6.1.1.11
   H(+) + ATP + L-serine + tRNA(Sec) <-> diphosphate(3-) + AMP + L-seryl-tRNA(Sec)  (intracellular)
   Genes: GLX_25300 or MetaCyc_GHBT_2597_MONOMER
   KEGG R08218

18. L-Valine:tRNAVal ligase (AMP-forming), EC 6.1.1.9
   H(+) + diphosphate(3-) + AMP + L-valyl-tRNA(Val) <-> L-valine zwitterion + ATP + tRNA(Val)  (intracellular)
   Genes: GLX_28030 or MetaCyc_GHBT_2878_MONOMER
   KEGG R03665

19. L-Alanine:tRNA(Ala) ligase (AMP-forming), EC 6.1.1.7
   H(+) + diphosphate(3-) + AMP + Ala-tRNA(Ala) <-> ATP + L-alanine zwitterion + tRNA(Ala)  (intracellular)
   Genes: GLX_25480 or MetaCyc_GHBT_2615_MONOMER
   KEGG R03038

20. L-Lysine:tRNALys ligase (AMP-forming), EC 6.1.1.6
   H(+) + ATP + L-lysinium(1+) + MNXM95609 <-> diphosphate(3-) + AMP + L-lysyl-tRNA(Lys)  (intracellular)
   Genes: GLX_20920 or GLX_26550 or MetaCyc_GHBT_2146_MONOMER or MetaCyc_GHBT_2723_MONOMER
   KEGG R03658

21. L-Leucine:tRNA(Leu) ligase (AMP-forming), EC 6.1.1.4
   H(+) + diphosphate(3-) + AMP + Leu-tRNA(Leu) <-> L-leucine zwitterion + ATP + tRNA(Leu)  (intracellular)
   Genes: GLX_23830 or MetaCyc_GHBT_2447_MONOMER
   KEGG R03657

22. L-Threonine:tRNA(Thr) ligase (AMP-forming), EC 6.1.1.3
   H(+) + diphosphate(3-) + AMP + L-threonyl-tRNA(Thr) <-> L-threonine zwitterion + ATP + tRNA(Thr)  (intracellular)
   Genes: GLX_12850 or MetaCyc_GHBT_1314_MONOMER
   KEGG R03663

23. L-Tryptophan -tRNA(Trp) ligase (AMP-forming), EC 6.1.1.2
   H(+) + diphosphate(3-) + AMP + L-tryptophyl-tRNA(Trp) <-> ATP + tRNA(Trp) + L-tryptophan zwitterion  (intracellular)
   Genes: GLX_06650 or MetaCyc_GHBT_676_MONOMER
   KEGG R03664

24. L-Tyrosine:tRNA(Tyr) ligase (AMP-forming), EC 6.1.1.1
   H(+) + diphosphate(3-) + AMP + L-tyrosyl-tRNA(Tyr) <-> ATP + L-tyrosine zwitterion + tRNA(Tyr)  (intracellular)
   Genes: GLX_24000 or MetaCyc_GHBT_2464_MONOMER
   KEGG R02918

25. L-proline:tRNA(Pro) ligase (AMP-forming), EC 6.1.1.15
   H(+) + diphosphate(3-) + AMP + L-prolyl-tRNA(Pro) <-> L-proline + ATP + tRNA(Pro)  (intracellular)
   Genes: GLX_08620 or MetaCyc_GHBT_880_MONOMER
   KEGG R03661

26. L-Glutamate:tRNA(Gln) ligase (AMP-forming), EC 6.1.1.24
   H(+) + ATP + tRNA(Gln) + L-glutamate <-> diphosphate(3-) + AMP + L-glutamyl-tRNA(Glu)  (intracellular)
   Genes: MetaCyc_GHBT_1274_MONOMER
   KEGG R03651

27. selenophosphate:L-seryl-tRNASec selenium transferase, EC 2.9.1.1
   H(+) + phosphate + L-selenocysteinyl-tRNA(Sec) <-> selenophosphate + L-seryl-tRNA(Sec)  (intracellular)
   KEGG R08219

Genes: GLX_26000, GLX_12450, GLX_25380, MetaCyc_GHBT_970_MONOMER, MetaCyc_GHBT_1274_MONOMER, MetaCyc_GHBT_2605_MONOMER, GLX_12640, MetaCyc_GHBT_1293_MONOMER, GLX_05780, MetaCyc_GHBT_587_MONOMER, MetaCyc_GHBT_2565_MONOMER, GLX_06480, GLX_06490, MetaCyc_GHBT_658_MONOMER, MetaCyc_GHBT_659_MONOMER, GLX_25240, MetaCyc_GHBT_2591_MONOMER, GLX_25400, MetaCyc_GHBT_2607_MONOMER, GLX_24360, GLX_24370, MetaCyc_GHBT_2500_MONOMER, MetaCyc_GHBT_2501_MONOMER, GLX_25190, MetaCyc_GHBT_2586_MONOMER, GLX_25300, MetaCyc_GHBT_2597_MONOMER, GLX_07050, MetaCyc_GHBT_716_MONOMER, GLX_28030, MetaCyc_GHBT_2878_MONOMER, GLX_25480, MetaCyc_GHBT_2615_MONOMER, GLX_20920, GLX_26550, MetaCyc_GHBT_2146_MONOMER, MetaCyc_GHBT_2723_MONOMER, GLX_23830, MetaCyc_GHBT_2447_MONOMER, GLX_12850, MetaCyc_GHBT_1314_MONOMER, GLX_06650, MetaCyc_GHBT_676_MONOMER, GLX_24000, MetaCyc_GHBT_2464_MONOMER, GLX_08620, MetaCyc_GHBT_880_MONOMER, GLX_05220, GLX_05230, GLX_05240, GLX_26950, MetaCyc_GHBT_530_MONOMER, MetaCyc_GHBT_532_MONOMER

Subsystem: Aminoacyl-tRNA biosynthesis